Cardiolipin Biosynthesis CL(i-12:0/i-13:0/i-22:0/i-13:0) (SMP0051681, PW052589)

Organism: Homo sapiens
Category: Disease

Description
Cardiolipin (CL) is an important component of the inner mitochondrial membrane where it constitutes about 20% of the total lipid composition. It is essential for the optimal function of numerous enzymes that are involved in mitochondrial energy metabolism. (Wikipedia) Cardiolipin biosynthesis occurs mainly in the mitochondria, but there also exists an alternative synthesis route for CDP-diacylglycerol that takes place in the endoplasmic reticulum. This second route may supplement this pathway. All membrane-localized enzymes are coloured dark green in the image. First, dihydroxyacetone phosphate (or glycerone phosphate) from glycolysis is used by the cytosolic enzyme glycerol-3-phosphate dehydrogenase [NAD(+)] to synthesize sn-glycerol 3-phosphate. Second, the mitochondrial outer membrane enzyme glycerol-3-phosphate acyltransferase esterifies an acyl-group to the sn-1 position of sn-glycerol 3-phosphate to form 1-acyl-sn-glycerol 3-phosphate (lysophosphatidic acid or LPA). Third, the enzyme 1-acyl-sn-glycerol-3-phosphate acyltransferase converts LPA into phosphatidic acid (PA or 1,2-diacyl-sn-glycerol 3-phosphate) by esterifying an acyl-group to the sn-2 position of the glycerol backbone. PA is then transferred to the inner mitochondrial membrane to continue cardiolipin synthesis. Fourth, magnesium-dependent phosphatidate cytidylyltransferase catalyzes the conversion of PA into CDP-diacylglycerol. Fifth, CDP-diacylglycerol--glycerol-3-phosphate 3-phosphatidyltransferase synthesizes phosphatidylglycerophosphate (PGP). Sixth, phosphatidylglycerophosphatase and protein-tyrosine phosphatase dephosphorylates PGP to form phosphatidylglycerol (PG). Last, cardiolipin synthase catalyzes the synthesis of cardiolipin by transferring a phosphatidyl group from a second CDP-diacylglycerol to PG. It requires a divalent metal cation cofactor. Newly synthesized cardiolipins undergo remodeling, a process carried out by the enzyme tafazzin. A mutated tafazzin gene disrupts this post-synthetic remodeling and causes Barth syndrome (BTHS), an X-linked human disease (PMID: 16973164). BTHS patients seem to lack acyl specificity and consequently, many potential cardiolipin species can exist (PMID: 16226238).

Proteins
Phosphatidate cytidylyltransferase 2 (CDS2, O95674); Cardiolipin synthase (CRLS1, Q9UJA2); CDP-diacylglycerol--glycerol-3-phosphate 3-phosphatidyltransferase, mitochondrial (PGS1, Q32NB8); Glycerol-3-phosphate acyltransferase 1, mitochondrial (GPAM, Q9HCL2); Glycerol-3-phosphate dehydrogenase [NAD(+)], cytoplasmic (GPD1, P21695); Phosphatidylglycerophosphatase and protein-tyrosine phosphatase 1 (PTPMT1, Q8WUK0); 1-acyl-sn-glycerol-3-phosphate acyltransferase epsilon (AGPAT5, Q9NUQ2)

Metabolites
CDP-DG(i-12:0/i-13:0); CDP-DG(i-22:0/i-13:0); CL(i-12:0/i-13:0/i-22:0/i-13:0); Coenzyme A; Cytidine monophosphate; Cytidine triphosphate; Dihydroxyacetone phosphate; Glycerol 3-phosphate; Hydrogen Ion; Isododecanoyl-CoA; Isotridecanoyl-CoA; LPA(i-12:0/0:0); NAD; NADH; PA(i-12:0/i-13:0); PG(i-12:0/i-13:0); PGP(i-12:0/i-13:0); Phosphate; Pyrophosphate; Water

Reactions
1. NADH + Dihydroxyacetone phosphate + Hydrogen Ion => NAD + Glycerol 3-phosphate; catalysed by Glycerol-3-phosphate dehydrogenase [NAD(+)], cytoplasmic (GPD1)
2. Isododecanoyl-CoA + Glycerol 3-phosphate => Coenzyme A + LPA(i-12:0/0:0); catalysed by Glycerol-3-phosphate acyltransferase 1, mitochondrial (GPAM)
3. LPA(i-12:0/0:0) + Isotridecanoyl-CoA => PA(i-12:0/i-13:0) + Coenzyme A; catalysed by 1-acyl-sn-glycerol-3-phosphate acyltransferase epsilon (AGPAT5)
4. PA(i-12:0/i-13:0) + Cytidine triphosphate => Pyrophosphate + CDP-DG(i-12:0/i-13:0); catalysed by Phosphatidate cytidylyltransferase 2 (CDS2); EC 2.7.7.41
5. CDP-DG(i-12:0/i-13:0) + Glycerol 3-phosphate => Cytidine monophosphate + PGP(i-12:0/i-13:0); catalysed by CDP-diacylglycerol--glycerol-3-phosphate 3-phosphatidyltransferase, mitochondrial (PGS1); EC 2.7.8.5
6. Water + PGP(i-12:0/i-13:0) => PG(i-12:0/i-13:0) + Phosphate; catalysed by Phosphatidylglycerophosphatase and protein-tyrosine phosphatase 1 (PTPMT1)
7. CDP-DG(i-22:0/i-13:0) + PG(i-12:0/i-13:0) => Cytidine monophosphate + CL(i-12:0/i-13:0/i-22:0/i-13:0); catalysed by Cardiolipin synthase (CRLS1)

Linked pathways
Glycolysis via Dihydroxyacetone phosphate

References
PMID 16678169, PMID 21173190, PMID 22409430, PMID 18238778, PMID 16460752, PMID 24549054, PMID 7772607, PMID 14702039, PMID 17974005